Saccharomyces cerevisiae S288C_GCF_000146045.2.faa (wupeng1998/PEAR): Butanoate metabolism
Organism: Saccharomyces cerevisiae S288C
6 reactions and 3 genes.
The model file names no subsystems; reactions are grouped by the subsystem or pathway that their identifiers have in BiGG, VMH, KEGG or MetaCyc, so a group may be only a fragment of its pathway.

reaction | equation | compartment | EC | gene rule | PMID
BTDD_RR: R R  butanediol dehydrogenase | R R 2 3 Butanediol + NAD+ <=> R Acetoin + H+ + NADH | cytosol | 1.1.1.4 | NP_009341.2 | -
ACTD: Acetoin dehydrogenase | R Acetoin + NAD+ => Diacetyl + H+ + NADH | cytosol | 1.1.1.303 | - | -
ACTD_1 | Diacetyl + NADH + H+ => R Acetoin + NAD+ | cytosol | - | NP_010169.1 | -
ARSR | R Acetoin <=> S-acetoin | cytosol | - | - | -
SAOR | Diacetyl + NADH + H+ => S-acetoin + NAD+ | cytosol | - | NP_010169.1 | -
HCO3E: HCO3 equilibration reaction | CO2 + H2O <=> H+ + Bicarbonate | cytosol | 4.2.1.1 | NP_014362.3 (can also be spontaneous) | -